Inositol phosphate metabolism in Saccharomyces cerevisiae S288C
Subsystem of Model Exported from COBRA Toolbox (hongzhonglu/yeast_GEM_multi_omics_analysis), a genome-scale metabolic model of Saccharomyces cerevisiae S288C. It holds 90 reactions and 18 genes.

- 4-diphospho-1D-myo-inositol pentakisphosphate + H2O => H+ + myo-inositol hexakisphosphate + phosphate in the cytoplasm. 4PP-IP5 depyrophosphorylation to IP6, encoded by VIP1 or DDP1. model.S(601,56) curated (PR #222) | rxnDirection curated (PR #227)
- 5-diphospho-1D-myo-inositol pentakisphosphate + H2O => H+ + myo-inositol hexakisphosphate + phosphate in the cytoplasm. 5-diphosphoinositol-1,2,3,4,6-pentakisphosphate diphosphohydrolase, encoded by DDP1. model.S(601,65) curated (PR #222)
- 6-diphospho-1D-myo-inositol pentakisphosphate + H2O => H+ + myo-inositol hexakisphosphate + phosphate in the cytoplasm. 6PP-IP5 depyrophosphorylation to IP6, encoded by VIP1 or DDP1. model.S(601,75) curated (PR #222) | rxnDirection curated (PR #227)
- 5,6-bis(diphospho)-1D-myo-inositol tetrakisphosphate + 3 H2O => 3 H+ + myo-inositol 1,3,4,5,6-pentakisphosphate + 3 phosphate in the cytoplasm. diphosphoinositol-1,3,4,6-tetrakisphosphate diphosphohydrolase, encoded by DDP1. model.S(601,314) curated (PR #222)
- ATP + myo-inositol 1,3,4,5,6-pentakisphosphate => ADP + H+ + myo-inositol hexakisphosphate in the cytoplasm. inositol-1,3,4,5,6-pentakisphosphate 2-kinase, encoded by IPK1. model.S(607,456) curated (PR #222)
- D-glucose 6-phosphate => 1D-myo-inositol 1-phosphate in the cytoplasm. myo-inositol-1-phosphate synthase, encoded by INO1.
- 1D-myo-inositol 1-phosphate + H2O => myo-inositol + phosphate in the cytoplasm. myo-inositol 1-phosphatase, encoded by INM2 or INM1.
- CDP-diacylglycerol (1-16:1, 2-16:1) + myo-inositol => 2 H+ + CMP + 1-phosphatidyl-1D-myo-inositol (1-16:1, 2-16:1) in the cytoplasm. PI synthase (1-16:1, 2-16:1), ER membrane, encoded by PIS1. model.S(1281,1147) curated (PR #222)
- CDP-diacylglycerol (1-18:1, 2-18:1) + myo-inositol => 2 H+ + CMP + 1-phosphatidyl-1D-myo-inositol (1-18:1, 2-18:1) in the cytoplasm. PI synthase (1-18:1, 2-18:1), ER membrane, encoded by PIS1. model.S(1281,1153) curated (PR #222)
- H+ + ATP + 1-phosphatidyl-1D-myo-inositol (1-16:1, 2-16:1) => ADP + 1-phosphatidyl-1D-myo-inositol 3-phosphate (1-16:1, 2-16:1) in the cytoplasm. phosphatidylinositol 3-kinase (1-16:1, 2-16:1), vacuolar membrane, encoded by (VPS15 and VPS34) or (VPS15 and VPS34 and VPS30 and VPS38) or (VPS15 and VPS34 and ATG14 and VPS30 and ATG38). model.S(1658,1537) curated (PR #222)
- ATP + H+ + 1-phosphatidyl-1D-myo-inositol 4-phosphate (1-16:0, 2-16:1) => ADP + 1-phosphatidyl-1D-myo-inositol 4,5-bisphosphate (1-16:0, 2-16:1) in the cytoplasm. PI 4-P 5-kinase (1-16:0, 2-16:1), nucleus, encoded by MSS4. model.S(607,1544) curated (PR #222)
- ATP + H+ + 1-phosphatidyl-1D-myo-inositol 4-phosphate (1-16:1, 2-16:1) => ADP + 1-phosphatidyl-1D-myo-inositol 4,5-bisphosphate (1-16:1, 2-16:1) in the cytoplasm. PI 4-P 5-kinase (1-16:1, 2-16:1), nucleus, encoded by MSS4. model.S(607,1545) curated (PR #222)
- ATP + H+ + 1-phosphatidyl-1D-myo-inositol 4-phosphate (1-18:0, 2-16:1) => ADP + 1-phosphatidyl-1D-myo-inositol 4,5-bisphosphate (1-18:0, 2-16:1) in the cytoplasm. PI 4-P 5-kinase (1-18:0, 2-16:1), nucleus, encoded by MSS4. model.S(607,1546) curated (PR #222)
- ATP + H+ + 1-phosphatidyl-1D-myo-inositol 4-phosphate (1-18:1, 2-16:1) => ADP + 1-phosphatidyl-1D-myo-inositol 4,5-bisphosphate (1-18:1, 2-16:1) in the cytoplasm. PI 4-P 5-kinase (1-18:1, 2-16:1), nucleus, encoded by MSS4. model.S(607,1547) curated (PR #222)
- ATP + H+ + 1-phosphatidyl-1D-myo-inositol 4-phosphate (1-16:0, 2-18:1) => ADP + 1-phosphatidyl-1D-myo-inositol 4,5-bisphosphate (1-16:0, 2-18:1) in the cytoplasm. PI 4-P 5-kinase (1-16:0, 2-18:1), nucleus, encoded by MSS4. model.S(607,1548) curated (PR #222)
- ATP + H+ + 1-phosphatidyl-1D-myo-inositol 4-phosphate (1-16:1, 2-18:1) => ADP + 1-phosphatidyl-1D-myo-inositol 4,5-bisphosphate (1-16:1, 2-18:1) in the cytoplasm. PI 4-P 5-kinase (1-16:1, 2-18:1), nucleus, encoded by MSS4. model.S(607,1549) curated (PR #222)
- ATP + H+ + 1-phosphatidyl-1D-myo-inositol 4-phosphate (1-18:0, 2-18:1) => ADP + 1-phosphatidyl-1D-myo-inositol 4,5-bisphosphate (1-18:0, 2-18:1) in the cytoplasm. PI 4-P 5-kinase (1-18:0, 2-18:1), nucleus, encoded by MSS4. model.S(607,1550) curated (PR #222)
- ATP + H+ + 1-phosphatidyl-1D-myo-inositol 4-phosphate (1-18:1, 2-18:1) => ADP + 1-phosphatidyl-1D-myo-inositol 4,5-bisphosphate (1-18:1, 2-18:1) in the cytoplasm. PI 4-P 5-kinase (1-18:1, 2-18:1), nucleus, encoded by MSS4. model.S(607,1551) curated (PR #222)
- H2O + 1-phosphatidyl-1D-myo-inositol 3,5-bisphosphate (1-16:0, 2-16:1) => 2 H+ + 1-phosphatidyl-1D-myo-inositol 3-phosphate (1-16:0, 2-16:1) + phosphate in the cytoplasm. PI 3,5-P2 phosphatase (1-16:0, 2-16:1), cell envelope, encoded by INP52 or INP53. model.S(600,1850) curated (PR #222)
- H2O + 1-phosphatidyl-1D-myo-inositol 3-phosphate (1-16:0, 2-16:1) => 2 H+ + 1-phosphatidyl-1D-myo-inositol (1-16:0, 2-16:1) + phosphate in the cytoplasm. PI 3-P phosphatase (1-16:0, 2-16:1), cell envelope, encoded by INP52 or INP53. model.S(600,1786) curated (PR #222)
- H2O + 1-phosphatidyl-1D-myo-inositol 3,5-bisphosphate (1-16:1, 2-16:1) => 2 H+ + phosphate + 1-phosphatidyl-1D-myo-inositol 3-phosphate (1-16:1, 2-16:1) in the cytoplasm. PI 3,5-P2 phosphatase (1-16:1, 2-16:1), cell envelope, encoded by INP52 or INP53. model.S(600,1851) curated (PR #222)
- H2O + 1-phosphatidyl-1D-myo-inositol 3-phosphate (1-16:1, 2-16:1) => 2 H+ + 1-phosphatidyl-1D-myo-inositol (1-16:1, 2-16:1) + phosphate in the cytoplasm. PI 3-P phosphatase (1-16:1, 2-16:1), cell envelope, encoded by INP52 or INP53. model.S(600,1787) curated (PR #222)
- H2O + 1-phosphatidyl-1D-myo-inositol 3,5-bisphosphate (1-18:0, 2-16:1) => 2 H+ + phosphate + 1-phosphatidyl-1D-myo-inositol 3-phosphate (1-18:0, 2-16:1) in the cytoplasm. PI 3,5-P2 phosphatase (1-18:0, 2-16:1), cell envelope, encoded by INP52 or INP53. model.S(600,1852) curated (PR #222)
- H2O + 1-phosphatidyl-1D-myo-inositol 3-phosphate (1-18:0, 2-16:1) => 2 H+ + 1-phosphatidyl-1D-myo-inositol (1-18:0, 2-16:1) + phosphate in the cytoplasm. PI 3-P phosphatase (1-18:0, 2-16:1), cell envelope, encoded by INP52 or INP53. model.S(600,1788) curated (PR #222)
- H2O + 1-phosphatidyl-1D-myo-inositol 3,5-bisphosphate (1-18:1, 2-16:1) => 2 H+ + phosphate + 1-phosphatidyl-1D-myo-inositol 3-phosphate (1-18:1, 2-16:1) in the cytoplasm. PI 3,5-P2 phosphatase (1-18:1, 2-16:1), cell envelope, encoded by INP52 or INP53. model.S(600,1853) curated (PR #222)
- H2O + 1-phosphatidyl-1D-myo-inositol 3-phosphate (1-18:1, 2-16:1) => 2 H+ + 1-phosphatidyl-1D-myo-inositol (1-18:1, 2-16:1) + phosphate in the cytoplasm. PI 3-P phosphatase (1-18:1, 2-16:1), cell envelope, encoded by INP52 or INP53. model.S(600,1789) curated (PR #222)
- H2O + 1-phosphatidyl-1D-myo-inositol 3,5-bisphosphate (1-16:0, 2-18:1) => 2 H+ + phosphate + 1-phosphatidyl-1D-myo-inositol 3-phosphate (1-16:0, 2-18:1) in the cytoplasm. PI 3,5-P2 phosphatase (1-16:0, 2-18:1), cell envelope, encoded by INP52 or INP53. model.S(600,1854) curated (PR #222)
- H2O + 1-phosphatidyl-1D-myo-inositol 3-phosphate (1-16:0, 2-18:1) => 2 H+ + 1-phosphatidyl-1D-myo-inositol (1-16:0, 2-18:1) + phosphate in the cytoplasm. PI 3-P phosphatase (1-16:0, 2-18:1), cell envelope, encoded by INP52 or INP53. model.S(600,1790) curated (PR #222)
- H2O + 1-phosphatidyl-1D-myo-inositol 3,5-bisphosphate (1-16:1, 2-18:1) => 2 H+ + phosphate + 1-phosphatidyl-1D-myo-inositol 3-phosphate (1-16:1, 2-18:1) in the cytoplasm. PI 3,5-P2 phosphatase (1-16:1, 2-18:1), cell envelope, encoded by INP52 or INP53. model.S(600,1855) curated (PR #222)
- H2O + 1-phosphatidyl-1D-myo-inositol 3-phosphate (1-16:1, 2-18:1) => 2 H+ + 1-phosphatidyl-1D-myo-inositol (1-16:1, 2-18:1) + phosphate in the cytoplasm. PI 3-P phosphatase (1-16:1, 2-18:1), cell envelope, encoded by INP52 or INP53. model.S(600,1791) curated (PR #222)
- H2O + 1-phosphatidyl-1D-myo-inositol 3,5-bisphosphate (1-18:0, 2-18:1) => 2 H+ + phosphate + 1-phosphatidyl-1D-myo-inositol 3-phosphate (1-18:0, 2-18:1) in the cytoplasm. PI 3,5-P2 phosphatase (1-18:0, 2-18:1), cell envelope, encoded by INP52 or INP53. model.S(600,1856) curated (PR #222)
- H2O + 1-phosphatidyl-1D-myo-inositol 3-phosphate (1-18:0, 2-18:1) => 2 H+ + 1-phosphatidyl-1D-myo-inositol (1-18:0, 2-18:1) + phosphate in the cytoplasm. PI 3-P phosphatase (1-18:0, 2-18:1), cell envelope, encoded by INP52 or INP53. model.S(600,1792) curated (PR #222)
- H2O + 1-phosphatidyl-1D-myo-inositol 3,5-bisphosphate (1-18:1, 2-18:1) => 2 H+ + phosphate + 1-phosphatidyl-1D-myo-inositol 3-phosphate (1-18:1, 2-18:1) in the cytoplasm. PI 3,5-P2 phosphatase (1-18:1, 2-18:1), cell envelope, encoded by INP52 or INP53. model.S(600,1857) curated (PR #222)
- H2O + 1-phosphatidyl-1D-myo-inositol 3-phosphate (1-18:1, 2-18:1) => 2 H+ + 1-phosphatidyl-1D-myo-inositol (1-18:1, 2-18:1) + phosphate in the cytoplasm. PI 3-P phosphatase (1-18:1, 2-18:1), cell envelope, encoded by INP52 or INP53. model.S(600,1793) curated (PR #222)
- H2O + 1-phosphatidyl-1D-myo-inositol 3,5-bisphosphate (1-16:0, 2-16:1) => 2 H+ + phosphate + 1-phosphatidyl-1D-myo-inositol 3-phosphate (1-16:0, 2-16:1) in the cytoplasm. PI 3,5-P2 phosphatase (1-16:0, 2-16:1), cytoplasm, encoded by INP52 or INP53. model.S(601,1858) curated (PR #222)
- H2O + 1-phosphatidyl-1D-myo-inositol 3-phosphate (1-16:0, 2-16:1) => 2 H+ + phosphate + 1-phosphatidyl-1D-myo-inositol (1-16:0, 2-16:1) in the cytoplasm. PI 3-P phosphatase (1-16:0, 2-16:1), cytoplasm, encoded by YMR1 or INP52 or INP53. model.S(601,1794) curated (PR #222)
- H2O + 1-phosphatidyl-1D-myo-inositol 3,5-bisphosphate (1-16:1, 2-16:1) => 2 H+ + phosphate + 1-phosphatidyl-1D-myo-inositol 3-phosphate (1-16:1, 2-16:1) in the cytoplasm. PI 3,5-P2 phosphatase (1-16:1, 2-16:1), cytoplasm, encoded by INP52 or INP53. model.S(601,1859) curated (PR #222)
- H2O + 1-phosphatidyl-1D-myo-inositol 3-phosphate (1-16:1, 2-16:1) => 2 H+ + phosphate + 1-phosphatidyl-1D-myo-inositol (1-16:1, 2-16:1) in the cytoplasm. PI 3-P phosphatase (1-16:1, 2-16:1), cytoplasm, encoded by YMR1 or INP52 or INP53. model.S(601,1795) curated (PR #222)
- H2O + 1-phosphatidyl-1D-myo-inositol 3,5-bisphosphate (1-18:0, 2-16:1) => 2 H+ + phosphate + 1-phosphatidyl-1D-myo-inositol 3-phosphate (1-18:0, 2-16:1) in the cytoplasm. PI 3,5-P2 phosphatase (1-18:0, 2-16:1), cytoplasm, encoded by INP52 or INP53. model.S(601,1860) curated (PR #222)
- H2O + 1-phosphatidyl-1D-myo-inositol 3-phosphate (1-18:0, 2-16:1) => 2 H+ + phosphate + 1-phosphatidyl-1D-myo-inositol (1-18:0, 2-16:1) in the cytoplasm. PI 3-P phosphatase (1-18:0, 2-16:1), cytoplasm, encoded by YMR1 or INP52 or INP53. model.S(601,1796) curated (PR #222)
- H2O + 1-phosphatidyl-1D-myo-inositol 3,5-bisphosphate (1-18:1, 2-16:1) => 2 H+ + phosphate + 1-phosphatidyl-1D-myo-inositol 3-phosphate (1-18:1, 2-16:1) in the cytoplasm. PI 3,5-P2 phosphatase (1-18:1, 2-16:1), cytoplasm, encoded by INP52 or INP53. model.S(601,1861) curated (PR #222)
- H2O + 1-phosphatidyl-1D-myo-inositol 3-phosphate (1-18:1, 2-16:1) => 2 H+ + phosphate + 1-phosphatidyl-1D-myo-inositol (1-18:1, 2-16:1) in the cytoplasm. PI 3-P phosphatase (1-18:1, 2-16:1), cytoplasm, encoded by YMR1 or INP52 or INP53. model.S(601,1797) curated (PR #222)
- H2O + 1-phosphatidyl-1D-myo-inositol 3,5-bisphosphate (1-16:0, 2-18:1) => 2 H+ + phosphate + 1-phosphatidyl-1D-myo-inositol 3-phosphate (1-16:0, 2-18:1) in the cytoplasm. PI 3,5-P2 phosphatase (1-16:0, 2-18:1), cytoplasm, encoded by INP52 or INP53. model.S(601,1862) curated (PR #222)
- H2O + 1-phosphatidyl-1D-myo-inositol 3-phosphate (1-16:0, 2-18:1) => 2 H+ + phosphate + 1-phosphatidyl-1D-myo-inositol (1-16:0, 2-18:1) in the cytoplasm. PI 3-P phosphatase (1-16:0, 2-18:1), cytoplasm, encoded by YMR1 or INP52 or INP53. model.S(601,1798) curated (PR #222)
- H2O + 1-phosphatidyl-1D-myo-inositol 3,5-bisphosphate (1-16:1, 2-18:1) => 2 H+ + phosphate + 1-phosphatidyl-1D-myo-inositol 3-phosphate (1-16:1, 2-18:1) in the cytoplasm. PI 3,5-P2 phosphatase (1-16:1, 2-18:1), cytoplasm, encoded by INP52 or INP53. model.S(601,1863) curated (PR #222)
- H2O + 1-phosphatidyl-1D-myo-inositol 3-phosphate (1-16:1, 2-18:1) => 2 H+ + phosphate + 1-phosphatidyl-1D-myo-inositol (1-16:1, 2-18:1) in the cytoplasm. PI 3-P phosphatase (1-16:1, 2-18:1), cytoplasm, encoded by YMR1 or INP52 or INP53. model.S(601,1799) curated (PR #222)
- H2O + 1-phosphatidyl-1D-myo-inositol 3,5-bisphosphate (1-18:0, 2-18:1) => 2 H+ + phosphate + 1-phosphatidyl-1D-myo-inositol 3-phosphate (1-18:0, 2-18:1) in the cytoplasm. PI 3,5-P2 phosphatase (1-18:0, 2-18:1), cytoplasm, encoded by INP52 or INP53. model.S(601,1864) curated (PR #222)
- H2O + 1-phosphatidyl-1D-myo-inositol 3-phosphate (1-18:0, 2-18:1) => 2 H+ + phosphate + 1-phosphatidyl-1D-myo-inositol (1-18:0, 2-18:1) in the cytoplasm. PI 3-P phosphatase (1-18:0, 2-18:1), cytoplasm, encoded by YMR1 or INP52 or INP53. model.S(601,1800) curated (PR #222)
- H2O + 1-phosphatidyl-1D-myo-inositol 3,5-bisphosphate (1-18:1, 2-18:1) => 2 H+ + phosphate + 1-phosphatidyl-1D-myo-inositol 3-phosphate (1-18:1, 2-18:1) in the cytoplasm. PI 3,5-P2 phosphatase (1-18:1, 2-18:1), cytoplasm, encoded by INP52 or INP53. model.S(601,1865) curated (PR #222)
- H2O + 1-phosphatidyl-1D-myo-inositol 3-phosphate (1-18:1, 2-18:1) => 2 H+ + phosphate + 1-phosphatidyl-1D-myo-inositol (1-18:1, 2-18:1) in the cytoplasm. PI 3-P phosphatase (1-18:1, 2-18:1), cytoplasm, encoded by YMR1 or INP52 or INP53. model.S(601,1801) curated (PR #222)
- H2O + 1-phosphatidyl-1D-myo-inositol 4,5-bisphosphate (1-16:0, 2-16:1) => 2 H+ + phosphate + 1-phosphatidyl-1D-myo-inositol 4-phosphate (1-16:0, 2-16:1) in the cytoplasm. PI 4,5-P2 phosphatase (1-16:0, 2-16:1), cytoplasm, encoded by INP51 or INP52 or INP53. model.S(601,1874) curated (PR #222)
- H2O + 1-phosphatidyl-1D-myo-inositol 4-phosphate (1-16:0, 2-16:1) => 2 H+ + phosphate + 1-phosphatidyl-1D-myo-inositol (1-16:0, 2-16:1) in the cytoplasm. PI 4-P phosphatase (1-16:0, 2-16:1), cytoplasm, encoded by INP52 or INP53. model.S(601,1826) curated (PR #222)
- H2O + 1-phosphatidyl-1D-myo-inositol 4,5-bisphosphate (1-16:1, 2-16:1) => 2 H+ + phosphate + 1-phosphatidyl-1D-myo-inositol 4-phosphate (1-16:1, 2-16:1) in the cytoplasm. PI 4,5-P2 phosphatase (1-16:1, 2-16:1), cytoplasm, encoded by INP51 or INP52 or INP53. model.S(601,1875) curated (PR #222)
- H2O + 1-phosphatidyl-1D-myo-inositol 4-phosphate (1-16:1, 2-16:1) => 2 H+ + phosphate + 1-phosphatidyl-1D-myo-inositol (1-16:1, 2-16:1) in the cytoplasm. PI 4-P phosphatase (1-16:1, 2-16:1), cytoplasm, encoded by INP52 or INP53. model.S(601,1827) curated (PR #222)
- H2O + 1-phosphatidyl-1D-myo-inositol 4,5-bisphosphate (1-18:0, 2-16:1) => 2 H+ + phosphate + 1-phosphatidyl-1D-myo-inositol 4-phosphate (1-18:0, 2-16:1) in the cytoplasm. PI 4,5-P2 phosphatase (1-18:0, 2-16:1), cytoplasm, encoded by INP51 or INP52 or INP53. model.S(601,1876) curated (PR #222)
- H2O + 1-phosphatidyl-1D-myo-inositol 4-phosphate (1-18:0, 2-16:1) => 2 H+ + phosphate + 1-phosphatidyl-1D-myo-inositol (1-18:0, 2-16:1) in the cytoplasm. PI 4-P phosphatase (1-18:0, 2-16:1), cytoplasm, encoded by INP52 or INP53. model.S(601,1828) curated (PR #222)
- H2O + 1-phosphatidyl-1D-myo-inositol 4,5-bisphosphate (1-18:1, 2-16:1) => 2 H+ + phosphate + 1-phosphatidyl-1D-myo-inositol 4-phosphate (1-18:1, 2-16:1) in the cytoplasm. PI 4,5-P2 phosphatase (1-18:1, 2-16:1), cytoplasm, encoded by INP51 or INP52 or INP53. model.S(601,1877) curated (PR #222)
- H2O + 1-phosphatidyl-1D-myo-inositol 4-phosphate (1-18:1, 2-16:1) => 2 H+ + phosphate + 1-phosphatidyl-1D-myo-inositol (1-18:1, 2-16:1) in the cytoplasm. PI 4-P phosphatase (1-18:1, 2-16:1), cytoplasm, encoded by INP52 or INP53. model.S(601,1829) curated (PR #222)
- H2O + 1-phosphatidyl-1D-myo-inositol 4,5-bisphosphate (1-16:0, 2-18:1) => 2 H+ + phosphate + 1-phosphatidyl-1D-myo-inositol 4-phosphate (1-16:0, 2-18:1) in the cytoplasm. PI 4,5-P2 phosphatase (1-16:0, 2-18:1), cytoplasm, encoded by INP51 or INP52 or INP53. model.S(601,1878) curated (PR #222)
- H2O + 1-phosphatidyl-1D-myo-inositol 4-phosphate (1-16:0, 2-18:1) => 2 H+ + phosphate + 1-phosphatidyl-1D-myo-inositol (1-16:0, 2-18:1) in the cytoplasm. PI 4-P phosphatase (1-16:0, 2-18:1), cytoplasm, encoded by INP52 or INP53. model.S(601,1830) curated (PR #222)
- H2O + 1-phosphatidyl-1D-myo-inositol 4,5-bisphosphate (1-16:1, 2-18:1) => 2 H+ + phosphate + 1-phosphatidyl-1D-myo-inositol 4-phosphate (1-16:1, 2-18:1) in the cytoplasm. PI 4,5-P2 phosphatase (1-16:1, 2-18:1), cytoplasm, encoded by INP51 or INP52 or INP53. model.S(601,1879) curated (PR #222)
- H2O + 1-phosphatidyl-1D-myo-inositol 4-phosphate (1-16:1, 2-18:1) => 2 H+ + phosphate + 1-phosphatidyl-1D-myo-inositol (1-16:1, 2-18:1) in the cytoplasm. PI 4-P phosphatase (1-16:1, 2-18:1), cytoplasm, encoded by INP52 or INP53. model.S(601,1831) curated (PR #222)
- H2O + 1-phosphatidyl-1D-myo-inositol 4,5-bisphosphate (1-18:0, 2-18:1) => 2 H+ + phosphate + 1-phosphatidyl-1D-myo-inositol 4-phosphate (1-18:0, 2-18:1) in the cytoplasm. PI 4,5-P2 phosphatase (1-18:0, 2-18:1), cytoplasm, encoded by INP51 or INP52 or INP53. model.S(601,1880) curated (PR #222)
- H2O + 1-phosphatidyl-1D-myo-inositol 4-phosphate (1-18:0, 2-18:1) => 2 H+ + phosphate + 1-phosphatidyl-1D-myo-inositol (1-18:0, 2-18:1) in the cytoplasm. PI 4-P phosphatase (1-18:0, 2-18:1), cytoplasm, encoded by INP52 or INP53. model.S(601,1832) curated (PR #222)
- H2O + 1-phosphatidyl-1D-myo-inositol 4,5-bisphosphate (1-18:1, 2-18:1) => 2 H+ + phosphate + 1-phosphatidyl-1D-myo-inositol 4-phosphate (1-18:1, 2-18:1) in the cytoplasm. PI 4,5-P2 phosphatase (1-18:1, 2-18:1), cytoplasm, encoded by INP51 or INP52 or INP53. model.S(601,1881) curated (PR #222)
- H2O + 1-phosphatidyl-1D-myo-inositol 4-phosphate (1-18:1, 2-18:1) => 2 H+ + phosphate + 1-phosphatidyl-1D-myo-inositol (1-18:1, 2-18:1) in the cytoplasm. PI 4-P phosphatase (1-18:1, 2-18:1), cytoplasm, encoded by INP52 or INP53. model.S(601,1833) curated (PR #222)
- H+ + ATP + 1-phosphatidyl-1D-myo-inositol 4-phosphate (1-16:0, 2-16:1) => ADP + 1-phosphatidyl-1D-myo-inositol 4,5-bisphosphate (1-16:0, 2-16:1) in the cytoplasm. PI 4-P 5-kinase (1-16:0, 2-16:1), cell envelope, encoded by MSS4. model.S(600,1552) curated (PR #222)
- 1-phosphatidyl-1D-myo-inositol 4,5-bisphosphate (1-16:0, 2-16:1) + H2O => 2 H+ + 1-phosphatidyl-1D-myo-inositol 4-phosphate (1-16:0, 2-16:1) + phosphate in the cytoplasm. PI 4,5-P2 phosphatase (1-16:0, 2-16:1), cell envelope, encoded by INP51 or INP52 or INP53. model.S(600,1866) curated (PR #222)
- 1-phosphatidyl-1D-myo-inositol 4-phosphate (1-16:0, 2-16:1) + H2O => 2 H+ + 1-phosphatidyl-1D-myo-inositol (1-16:0, 2-16:1) + phosphate in the cytoplasm. PI 4-P phosphatase (1-16:0, 2-16:1), cell envelope, encoded by INP52 or INP53. model.S(600,1818) curated (PR #222)
- H+ + ATP + 1-phosphatidyl-1D-myo-inositol 4-phosphate (1-16:1, 2-16:1) => ADP + 1-phosphatidyl-1D-myo-inositol 4,5-bisphosphate (1-16:1, 2-16:1) in the cytoplasm. PI 4-P 5-kinase (1-16:1, 2-16:1), cell envelope, encoded by MSS4. model.S(600,1553) curated (PR #222)
- 1-phosphatidyl-1D-myo-inositol 4,5-bisphosphate (1-16:1, 2-16:1) + H2O => 2 H+ + 1-phosphatidyl-1D-myo-inositol 4-phosphate (1-16:1, 2-16:1) + phosphate in the cytoplasm. PI 4,5-P2 phosphatase (1-16:1, 2-16:1), cell envelope, encoded by INP51 or INP52 or INP53. model.S(600,1867) curated (PR #222)
- 1-phosphatidyl-1D-myo-inositol 4-phosphate (1-16:1, 2-16:1) + H2O => 2 H+ + 1-phosphatidyl-1D-myo-inositol (1-16:1, 2-16:1) + phosphate in the cytoplasm. PI 4-P phosphatase (1-16:1, 2-16:1), cell envelope, encoded by INP52 or INP53. model.S(600,1819) curated (PR #222)
- H+ + ATP + 1-phosphatidyl-1D-myo-inositol 4-phosphate (1-18:0, 2-16:1) => ADP + 1-phosphatidyl-1D-myo-inositol 4,5-bisphosphate (1-18:0, 2-16:1) in the cytoplasm. PI 4-P 5-kinase (1-18:0, 2-16:1), cell envelope, encoded by MSS4. model.S(600,1554) curated (PR #222)
- 1-phosphatidyl-1D-myo-inositol 4,5-bisphosphate (1-18:0, 2-16:1) + H2O => 2 H+ + 1-phosphatidyl-1D-myo-inositol 4-phosphate (1-18:0, 2-16:1) + phosphate in the cytoplasm. PI 4,5-P2 phosphatase (1-18:0, 2-16:1), cell envelope, encoded by INP51 or INP52 or INP53. model.S(600,1868) curated (PR #222)
- 1-phosphatidyl-1D-myo-inositol 4-phosphate (1-18:0, 2-16:1) + H2O => 2 H+ + 1-phosphatidyl-1D-myo-inositol (1-18:0, 2-16:1) + phosphate in the cytoplasm. PI 4-P phosphatase (1-18:0, 2-16:1), cell envelope, encoded by INP52 or INP53. model.S(600,1820) curated (PR #222)
- H+ + ATP + 1-phosphatidyl-1D-myo-inositol 4-phosphate (1-18:1, 2-16:1) => ADP + 1-phosphatidyl-1D-myo-inositol 4,5-bisphosphate (1-18:1, 2-16:1) in the cytoplasm. PI 4-P 5-kinase (1-18:1, 2-16:1), cell envelope, encoded by MSS4. model.S(600,1555) curated (PR #222)
- 1-phosphatidyl-1D-myo-inositol 4,5-bisphosphate (1-18:1, 2-16:1) + H2O => 2 H+ + 1-phosphatidyl-1D-myo-inositol 4-phosphate (1-18:1, 2-16:1) + phosphate in the cytoplasm. PI 4,5-P2 phosphatase (1-18:1, 2-16:1), cell envelope, encoded by INP51 or INP52 or INP53. model.S(600,1869) curated (PR #222)
- 1-phosphatidyl-1D-myo-inositol 4-phosphate (1-18:1, 2-16:1) + H2O => 2 H+ + 1-phosphatidyl-1D-myo-inositol (1-18:1, 2-16:1) + phosphate in the cytoplasm. PI 4-P phosphatase (1-18:1, 2-16:1), cell envelope, encoded by INP52 or INP53. model.S(600,1821) curated (PR #222)
- H+ + ATP + 1-phosphatidyl-1D-myo-inositol 4-phosphate (1-16:0, 2-18:1) => ADP + 1-phosphatidyl-1D-myo-inositol 4,5-bisphosphate (1-16:0, 2-18:1) in the cytoplasm. PI 4-P 5-kinase (1-16:0, 2-18:1), cell envelope, encoded by MSS4. model.S(600,1556) curated (PR #222)
- 1-phosphatidyl-1D-myo-inositol 4,5-bisphosphate (1-16:0, 2-18:1) + H2O => 2 H+ + 1-phosphatidyl-1D-myo-inositol 4-phosphate (1-16:0, 2-18:1) + phosphate in the cytoplasm. PI 4,5-P2 phosphatase (1-16:0, 2-18:1), cell envelope, encoded by INP51 or INP52 or INP53. model.S(600,1870) curated (PR #222)
- 1-phosphatidyl-1D-myo-inositol 4-phosphate (1-16:0, 2-18:1) + H2O => 2 H+ + 1-phosphatidyl-1D-myo-inositol (1-16:0, 2-18:1) + phosphate in the cytoplasm. PI 4-P phosphatase (1-16:0, 2-18:1), cell envelope, encoded by INP52 or INP53. model.S(600,1822) curated (PR #222)
- H+ + ATP + 1-phosphatidyl-1D-myo-inositol 4-phosphate (1-16:1, 2-18:1) => ADP + 1-phosphatidyl-1D-myo-inositol 4,5-bisphosphate (1-16:1, 2-18:1) in the cytoplasm. PI 4-P 5-kinase (1-16:1, 2-18:1), cell envelope, encoded by MSS4. model.S(600,1557) curated (PR #222)
- 1-phosphatidyl-1D-myo-inositol 4,5-bisphosphate (1-16:1, 2-18:1) + H2O => 2 H+ + 1-phosphatidyl-1D-myo-inositol 4-phosphate (1-16:1, 2-18:1) + phosphate in the cytoplasm. PI 4,5-P2 phosphatase (1-16:1, 2-18:1), cell envelope, encoded by INP51 or INP52 or INP53. model.S(600,1871) curated (PR #222)
- 1-phosphatidyl-1D-myo-inositol 4-phosphate (1-16:1, 2-18:1) + H2O => 2 H+ + 1-phosphatidyl-1D-myo-inositol (1-16:1, 2-18:1) + phosphate in the cytoplasm. PI 4-P phosphatase (1-16:1, 2-18:1), cell envelope, encoded by INP52 or INP53. model.S(600,1823) curated (PR #222)
- H+ + ATP + 1-phosphatidyl-1D-myo-inositol 4-phosphate (1-18:0, 2-18:1) => ADP + 1-phosphatidyl-1D-myo-inositol 4,5-bisphosphate (1-18:0, 2-18:1) in the cytoplasm. PI 4-P 5-kinase (1-18:0, 2-18:1), cell envelope, encoded by MSS4. model.S(600,1558) curated (PR #222)
- 1-phosphatidyl-1D-myo-inositol 4,5-bisphosphate (1-18:0, 2-18:1) + H2O => 2 H+ + 1-phosphatidyl-1D-myo-inositol 4-phosphate (1-18:0, 2-18:1) + phosphate in the cytoplasm. PI 4,5-P2 phosphatase (1-18:0, 2-18:1), cell envelope, encoded by INP51 or INP52 or INP53. model.S(600,1872) curated (PR #222)
- 1-phosphatidyl-1D-myo-inositol 4-phosphate (1-18:0, 2-18:1) + H2O => 2 H+ + 1-phosphatidyl-1D-myo-inositol (1-18:0, 2-18:1) + phosphate in the cytoplasm. PI 4-P phosphatase (1-18:0, 2-18:1), cell envelope, encoded by INP52 or INP53. model.S(600,1824) curated (PR #222)
- H+ + ATP + 1-phosphatidyl-1D-myo-inositol 4-phosphate (1-18:1, 2-18:1) => ADP + 1-phosphatidyl-1D-myo-inositol 4,5-bisphosphate (1-18:1, 2-18:1) in the cytoplasm. PI 4-P 5-kinase (1-18:1, 2-18:1), cell envelope, encoded by MSS4. model.S(600,1559) curated (PR #222)
- 1-phosphatidyl-1D-myo-inositol 4,5-bisphosphate (1-18:1, 2-18:1) + H2O => 2 H+ + 1-phosphatidyl-1D-myo-inositol 4-phosphate (1-18:1, 2-18:1) + phosphate in the cytoplasm. PI 4,5-P2 phosphatase (1-18:1, 2-18:1), cell envelope, encoded by INP51 or INP52 or INP53. model.S(600,1873) curated (PR #222)
- 1-phosphatidyl-1D-myo-inositol 4-phosphate (1-18:1, 2-18:1) + H2O => 2 H+ + 1-phosphatidyl-1D-myo-inositol (1-18:1, 2-18:1) + phosphate in the cytoplasm. PI 4-P phosphatase (1-18:1, 2-18:1), cell envelope, encoded by INP52 or INP53. model.S(600,1825) curated (PR #222)